# Cardiolipin Biosynthesis CL(18:0/18:1(11Z)/18:1(11Z)/18:3(9Z,12Z,15Z)) (SMP0099166, PW100189)

Organism: Drosophila melanogaster
Category: Metabolite Pathway / Metabolic

## Summary
Cardiolipin (CL) is an important component of the inner mitochondrial membrane where it constitutes about 20% of the total lipid composition. It is essential for the optimal function of numerous enzymes that are involved in mitochondrial energy metabolism (Wikipedia). Cardiolipin biosynthesis occurs mainly in the mitochondria, but there also exists an alternative synthesis route for CDP-diacylglycerol that takes place in the endoplasmic reticulum. This second route may supplement this pathway. All membrane-localized enzymes are coloured dark green in the image. First, dihydroxyacetone phosphate (or glycerone phosphate) from glycolysis is used by the cytosolic enzyme glycerol-3-phosphate dehydrogenase [NAD(+)] to synthesize sn-glycerol 3-phosphate. Second, the mitochondrial outer membrane enzyme glycerol-3-phosphate acyltransferase esterifies an acyl-group to the sn-1 position of sn-glycerol 3-phosphate to form 1-acyl-sn-glycerol 3-phosphate (lysophosphatidic acid or LPA). Third, the enzyme 1-acyl-sn-glycerol-3-phosphate acyltransferase converts LPA into phosphatidic acid (PA or 1,2-diacyl-sn-glycerol 3-phosphate) by esterifying an acyl-group to the sn-2 position of the glycerol backbone. PA is then transferred to the inner mitochondrial membrane to continue cardiolipin synthesis. Fourth, magnesium-dependent phosphatidate cytidylyltransferase catalyzes the conversion of PA into CDP-diacylglycerol. Fifth, CDP-diacylglycerol--glycerol-3-phosphate 3-phosphatidyltransferase synthesizes phosphatidylglycerophosphate (PGP). Sixth, phosphatidylglycerophosphatase and protein-tyrosine phosphatase dephosphorylates PGP to form phosphatidylglycerol (PG). Last, cardiolipin synthase catalyzes the synthesis of cardiolipin by transferring a phosphatidyl group from a second CDP-diacylglycerol to PG. It requires a divalent metal cation cofactor.

## Reactions
1. NADH + Dihydroxyacetone phosphate + Hydrogen Ion => NAD + Glycerol 3-phosphate; catalyst: Glycerol-3-phosphate dehydrogenase [NAD(+)], cytoplasmic (Gpdh)
2. Stearoyl-CoA + Glycerol 3-phosphate => Coenzyme A + LPA(18:0/0:0); catalyst: BcDNA.GH07066 (mino)
3. LPA(18:0/0:0) + cis-Vaccenoyl-CoA => Coenzyme A + PA(18:0/18:1(11Z)); catalyst: 1-acyl-sn-glycerol-3-phosphate acyltransferase (Agpat1)
4. Transport: PA(18:0/18:1(11Z)) [Mitochondrial Outer Membrane] => PA(18:0/18:1(11Z)) [Mitochondrial Inner Membrane]
5. Cytidine triphosphate + PA(18:0/18:1(11Z)) => CDP-DG(18:0/18:1(11Z)) + Pyrophosphate; catalyst: Phosphatidate cytidylyltransferase (CdsA-RA); EC 2.7.7.41
6. CDP-DG(18:0/18:1(11Z)) + Glycerol 3-phosphate => Cytidine monophosphate + PGP(18:0/18:1(11Z)); catalyst: CDP-diacylglycerol--glycerol-3-phosphate 3-phosphatidyltransferase (PL D); EC 2.7.8.5
7. Water + PGP(18:0/18:1(11Z)) => PG(18:0/18:1(11Z)) + Phosphate; catalyst: Phosphatidylglycerophosphatase and protein-tyrosine phosphatase 1 (PTPMT1)
8. PG(18:0/18:1(11Z)) + CDP-DG(18:1(11Z)/18:3(9Z,12Z,15Z)) => Cytidine monophosphate + CL(18:0/18:1(11Z)/18:1(11Z)/18:3(9Z,12Z,15Z)); catalyst: Probable cardiolipin synthase (CMP-forming) (CLS)

## Linked pathways
Glycolysis via Dihydroxyacetone phosphate

## Proteins
Phosphatidate cytidylyltransferase (CdsA-RA, B6IDT4); BcDNA.GH07066 (mino, Q9Y137); 1-acyl-sn-glycerol-3-phosphate acyltransferase (Agpat1, Q9VYJ4); Glycerol-3-phosphate dehydrogenase [NAD(+)], cytoplasmic (Gpdh, Q9VML0); CDP-diacylglycerol--glycerol-3-phosphate 3-phosphatidyltransferase (PL D, Q9VE36); Phosphatidylglycerophosphatase and protein-tyrosine phosphatase 1 (PTPMT1, Q9VCI6); Probable cardiolipin synthase (CMP-forming) (CLS, Q9VBN4)

## Metabolites
CDP-DG(18:0/18:1(11Z)); CDP-DG(18:1(11Z)/18:3(9Z,12Z,15Z)); CL(18:0/18:1(11Z)/18:1(11Z)/18:3(9Z,12Z,15Z)); Coenzyme A; Cytidine monophosphate; Cytidine triphosphate; Dihydroxyacetone phosphate; Glycerol 3-phosphate; Hydrogen Ion; LPA(18:0/0:0); NAD; NADH; PA(18:0/18:1(11Z)); PG(18:0/18:1(11Z)); PGP(18:0/18:1(11Z)); Phosphate; Pyrophosphate; Stearoyl-CoA; Water; cis-Vaccenoyl-CoA

## References
PMID 21676256, PMID 22409430, PMID 21985965, PMID 10731132, PMID 12537568, PMID 12537572